Rhodopseudomonas_palustris_CGA009_SEED_model (yms-xjtu/gsmmv1): Chloroalkane and chloroalkene degradation
Organism: Rhodopseudomonas palustris CGA009
4 reactions and 10 genes.
The model file names no subsystems; reactions are grouped by the subsystem or pathway that their identifiers have in BiGG, VMH, KEGG or MetaCyc, so a group may be only a fragment of its pathway.

- NAD + trans-3-Chloro-2-propene-1-ol <-> NADH + H+ + 3-Chloroallyl aldehyde in the cytosol_0. trans-3-Chloro-2-propene-1-ol:NAD+ oxidoreductase (EC 1.1.1.1), encoded by TX73_RS06155 or TX73_RS23790 or TX73_RS05405 or TX73_RS16265 or TX73_RS03480 or TX73_RS01935 or TX73_RS18665.
- NAD + cis-3-Chloro-2-propene-1-ol <-> NADH + H+ + cis-3-Chloroallyl aldehyde in the cytosol_0. cis-3-Chloro-2-propene-1-ol:NAD+ oxidoreductase (EC 1.1.1.1), encoded by TX73_RS05405 or TX73_RS23790 or TX73_RS06155 or TX73_RS03480 or TX73_RS01935 or TX73_RS18665 or TX73_RS16265.
- H2O + Dichloromethane <-> Formaldehyde + 2 H+ + 2 Cl- in the cytosol_0. dichloromethane chloride lyase adding H2O chloride hydrolysing formaldehyde forming (EC 4.5.1.3), encoded by TX73_RS09165 or TX73_RS06140 or TX73_RS04055.
- H2O + ATP + H+ + Ethyne + Reducedferredoxin -> ADP + Phosphate + Ethylene + Oxidizedferredoxin in the cytosol_0. rxn06926 (EC 1.18.6.1), encoded by unknown gene.